One subsystem of 2702.467 (emmamglass/bacterialvaginosis_interactions), a genome-scale metabolic model of Gardnerella vaginalis: 4 reactions and 3 genes.
The model file names no subsystems; reactions are grouped by the subsystem or pathway that their identifiers have in BiGG, VMH, KEGG or MetaCyc, so a group may be only a fragment of its pathway.
Identifiers like bmet:BMMGA3_07545 are KEGG genes, often of other species, which seem to stand in for this genome's matching genes.

1. Hydroxyethylthiazole Kinase, EC 2.7.1.50
   4-Methyl-5--2-hydroxyethyl-thiazole + ATP ⇌ 4-Methyl-5--2-phosphoethyl-thiazole + ADP + H+  (cytosol)
   Genes: bmet:BMMGA3_07545

2. Rxnqt-4191.D, EC 3.1.3.-, 3.1.3.100, 3.1.3.2
   Thiamine phosphate + H2O → Thiamin + Phosphate + H+  (cytosol)
   Genes: psuu:Psuf_007680

3. Thiamine Pyrophosphokinase, EC 2.7.6.2
   ATP + Thiamin ⇌ AMP + TPP + H+  (cytosol)
   Genes: gvg:HMPREF0421_21167

4. Thiamin Diphosphate Phosphohydrolase, EC 3.6.1.15
   H2O + TPP ⇌ Phosphate + H+ + Thiamine phosphate  (cytosol)
   Genes: psuu:Psuf_007680

Genes: bmet:BMMGA3_07545, psuu:Psuf_007680, gvg:HMPREF0421_21167

Subsystem: Thiamine metabolism